1897028.0 (lanl/friendlyNets): Nicotinate and nicotinamide metabolism
Organism: Firmicutes bacterium CAG:129_59_24
12 reactions and 8 genes.
The model file names no subsystems; reactions are grouped by the subsystem or pathway that their identifiers have in BiGG, VMH, KEGG or MetaCyc, so a group may be only a fragment of its pathway.

- H2O + NAD -> AMP + 2 H+ + Nicotinamide ribonucleotide in the cytosol. NAD+ phosphohydrolase (EC 3.6.1.22, 3.6.1.9), encoded by OLA26839.1.
- Nicotinamide ribonucleotide + H2O -> N-Ribosylnicotinamide + Phosphate in the cytosol. Nicotinamide ribonucleotide phosphohydrolase (EC 3.1.3.5), encoded by OLA27770.1.
- Phosphate + N-Ribosylnicotinamide <-> Nicotinamide + H+ + Ribose 1-phosphate in the cytosol. N-Ribosylnicotinamide:orthophosphate ribosyltransferase (EC 2.4.2.1), encoded by OLA26217.1 or OLA27495.1 or OLA27495.1.
- Phosphate + Nicotinate D-ribonucleoside <-> H+ + Niacin + Ribose 1-phosphate in the cytosol. Nicotinate D-ribonucleoside:orthophosphate ribosyltransferase (EC 2.4.2.1), encoded by OLA26217.1 or OLA27495.1.
- Niacin + H2O + ATP + PRPP -> ADP + Phosphate + PPi + H+ + Nicotinate ribonucleotide in the cytosol. nicotinic acid mononucleotide pyrophosphorylase (EC 2.4.2.11, 6.3.4.21), encoded by OLA25965.1.
- Nicotinate ribonucleotide + H2O -> Nicotinate D-ribonucleoside + Phosphate in the cytosol. Nicotinate D-ribonucleotide phosphohydrolase (EC 3.1.3.5), encoded by OLA27770.1.
- H2O + Nicotinate D-ribonucleoside -> H+ + D-Ribose + Niacin in the cytosol. nicotinate D-ribonucleoside ribohydrolase, no gene assigned.
- PPi + Nicotinate ribonucleotide <-> PRPP + Niacin in the cytosol. Nicotinate D-ribonucleotide:diphosphate phosphoribosyltransferase (EC 2.4.2.11), encoded by OLA25965.1.
- ATP + Nicotinate ribonucleotide <-> Deamido-NAD + PPi in the cytosol. ATP:nicotinamide-nucleotide adenylyltransferase (EC 2.7.7.1, 2.7.7.18), encoded by OLA27797.1.
- ATP + NH3 + Deamido-NAD -> NAD + PPi + AMP + 2 H+ in the cytosol. deamido-NAD+:ammonia ligase (AMP-forming) (EC 6.3.1.5, 6.3.5.1), encoded by OLA26721.1.
- ATP + Nicotinamide ribonucleotide -> NAD + PPi in the cytosol. ATP:nicotinamide-nucleotide adenylyltransferase (EC 2.7.7.1, 2.7.7.18), encoded by OLA27797.1.
- ATP + NAD -> NADP + ADP + H+ in the cytosol. ATP:NAD+ 2'-phosphotransferase (EC 2.7.1.23), encoded by OLA27102.1.

Genes: OLA27770.1, OLA27797.1, OLA26217.1, OLA27495.1, OLA25965.1, OLA26839.1, OLA27102.1, OLA26721.1